Generated by homology with MetaCyc database (JunGeng/Microbiota-D3): mevalonate pathway III (archaea)
Organism: Limosilactobacillus vaginalis DSM 5837 = ATCC 49540
3 reactions and 3 genes.

reaction | equation | compartment | EC | gene rule | PMID
isopentenyl-diphosphate Delta-isomerase;isopentenyl-diphosphate delta-isomerase;isopentenyl diphosphate isomerase;isopentenyl pyrophosphate isomerase;IPP isomerase | isopentenyl diphosphate <-> dimethylallyl diphosphate | system | 5.3.3.2 | fni [WP_040531112.1] | -
acetyl-CoA C-acetyltransferase;acetoacetyl-CoA thiolase;acetyl-CoA acetyltransferase;acetoacetyl-CoA beta-ketothiolase | 2 acetyl-CoA <-> acetoacetyl-CoA + coenzyme A | system | 2.3.1.9 | WP_003716357.1 | -
hydroxymethylglutaryl CoA synthase;hydroxymethylglutaryl-CoA synthase;hydroxymethyl glutaryl-CoA synthase | acetoacetyl-CoA + acetyl-CoA + H2O <-> (S)-3-hydroxy-3-methylglutaryl-CoA + coenzyme A + H+ | system | 2.3.3.10 | WP_003716914.1 | -